One subsystem of 1127699.140 (emmamglass/ProbioticsAndWomensHealth), a genome-scale metabolic model of Hoylesella saccharolytica F0055: 56 reactions and 39 genes.
The model file names no subsystems; reactions are grouped by the subsystem or pathway that their identifiers have in BiGG, VMH, KEGG or MetaCyc, so a group may be only a fragment of its pathway.
The model names genes by KEGG entries, such as peo:AS203_09005. These are probably homologs, not this organism's own genes.

1. 5'-Nucleotidase (Dcmp), EC 3.1.3.-, 3.1.3.5
   dCMP + H2O → Deoxycytidine + Phosphate  (cytosol)
   Genes: peo:AS203_09005 or peo:AS203_01950 or tbe:Trebr_0065 or lyd:D7I47_05105 or gav:C5O27_18825

2. Deoxycytidine aminohydrolase, EC 3.5.4.14, 3.5.4.5
   H2O + H+ + Deoxycytidine ⇌ NH3 + Deoxyuridine  (cytosol)
   Genes: peo:AS203_06480

3. deoxyuridine:orthophosphate 2-deoxy-D-ribosyltransferase, EC 2.4.2.1, 2.4.2.23, 2.4.2.3
   Phosphate + Deoxyuridine ⇌ Uracil + deoxyribose-1-phosphate  (cytosol)
   Genes: peo:AS203_02085 or peo:AS203_02210

4. UMP diphosphorylase, EC 2.4.2.9
   Uracil + PRPP → PPi + H+ + UMP  (cytosol)
   Genes: pdt:Prede_1280

5. Rxnqt-4150, EC 3.1.3.5
   UMP + H2O → Uridine + Phosphate  (cytosol)
   Genes: peo:AS203_09005 or peo:AS203_01950 or tbe:Trebr_0065 or lyd:D7I47_05105 or gav:C5O27_18825

6. ITP:uridine 5'-phosphotransferase, EC 2.7.1.48
   ITP + Uridine ⇌ H+ + IDP + UMP  (cytosol)
   Genes: pfus:ADJ77_06565 or poc:NCTC13071_00285

7. ITP:cytidine 5'-phosphotransferase, EC 2.7.1.48
   ITP + Cytidine ⇌ CMP + H+ + IDP  (cytosol)
   Genes: pfus:ADJ77_06565 or poc:NCTC13071_00285

8. dUTP:uridine 5'-phosphotransferase, EC 2.7.1.48
   Uridine + dUTP ⇌ H+ + UMP + dUDP  (cytosol)
   Genes: pfus:ADJ77_06565 or poc:NCTC13071_00285

9. dGTP:uridine 5'-phosphotransferase, EC 2.7.1.48
   dGTP + Uridine ⇌ H+ + UMP + dGDP  (cytosol)
   Genes: pfus:ADJ77_06565 or poc:NCTC13071_00285

10. GTP:uridine 5'-phosphotransferase, EC 2.7.1.48
   GTP + Uridine ⇌ GDP + H+ + UMP  (cytosol)
   Genes: pfus:ADJ77_06565 or poc:NCTC13071_00285

11. UTP:uridine 5'-phosphotransferase, EC 2.7.1.48
   UTP + Uridine ⇌ UDP + H+ + UMP  (cytosol)
   Genes: pfus:ADJ77_06565 or poc:NCTC13071_00285

12. dCTP:uridine 5'-phosphotransferase, EC 2.7.1.48
   Uridine + dCTP ⇌ H+ + UMP + dCDP  (cytosol)
   Genes: pfus:ADJ77_06565 or poc:NCTC13071_00285

13. dTTP:uridine 5'-phosphotransferase, EC 2.7.1.48
   Uridine + TTP ⇌ H+ + UMP + dTDP  (cytosol)
   Genes: pfus:ADJ77_06565 or poc:NCTC13071_00285

14. ATP:uridine 5'-phosphotransferase, EC 2.7.1.48
   ATP + Uridine ⇌ ADP + H+ + UMP  (cytosol)
   Genes: pfus:ADJ77_06565 or poc:NCTC13071_00285

15. dATP:uridine 5'-phosphotransferase, EC 2.7.1.48
   dATP + Uridine ⇌ H+ + UMP + dADP  (cytosol)
   Genes: pfus:ADJ77_06565 or poc:NCTC13071_00285

16. Ump Kinase, EC 2.7.4.14, 2.7.4.22, 2.7.4.4
   ATP + H+ + UMP ⇌ ADP + UDP  (cytosol)
   Genes: pro:HMPREF0669_01148 or cle:Clole_1142 or pru:PRU_1828

17. dATP:cytidine 5'-phosphotransferase, EC 2.7.1.48
   dATP + Cytidine ⇌ CMP + H+ + dADP  (cytosol)
   Genes: pfus:ADJ77_06565 or poc:NCTC13071_00285

18. dTTP:cytidine 5'-phosphotransferase, EC 2.7.1.48
   TTP + Cytidine ⇌ dTDP + CMP + H+  (cytosol)
   Genes: pfus:ADJ77_06565 or poc:NCTC13071_00285

19. 2'-Deoxycytidine diphosphate:oxidized-thioredoxin 2'-oxidoreductase, EC 1.17.4.1
   CDP + trdrd ⇌ dCDP + H2O + trdox  (cytosol)
   Genes: peo:AS203_06495

20. dCTP:cytidine 5'-phosphotransferase, EC 2.7.1.48
   dCTP + Cytidine ⇌ CMP + H+ + dCDP  (cytosol)
   Genes: pfus:ADJ77_06565 or poc:NCTC13071_00285

21. Cytidylate Kinase, EC 2.7.4.14, 2.7.4.25
   ATP + H+ + dCMP ⇌ ADP + dCDP  (cytosol)
   Genes: cle:Clole_1142 or pru:PRU_1828

22. Thioredoxin Reductase (Nadph), EC 1.6.4.5, 1.8.1.9
   trdox + NADPH + H+ ⇌ trdrd + NADP  (cytosol)
   Genes: mkr:MKOR_10210 or peo:AS203_04485 or tnr:Thena_0898

23. 2'-Deoxyuridine 5'-diphosphate:oxidized-thioredoxin, EC 1.17.4.1
   UDP + trdrd ⇌ dUDP + H2O + trdox  (cytosol)
   Genes: peo:AS203_06495

24. dUTP:cytidine 5'-phosphotransferase, EC 2.7.1.48
   dUTP + Cytidine ⇌ CMP + H+ + dUDP  (cytosol)
   Genes: pfus:ADJ77_06565 or poc:NCTC13071_00285

25. 2'-Deoxyuridine 5'-Triphosphate:Oxydized-Thioredoxin 2'-Oxidoreductase, EC 1.17.4.2
   CTP + trdrd ⇌ H2O + dCTP + trdox  (cytosol)
   Genes: cfm:BJL90_04050

26. 2'-Deoxyuridine 5'-Triphosphate:Oxydized-Thioredoxin 2'-Oxidoreductase, EC 1.17.4.2
   UTP + trdrd ⇌ H2O + dUTP + trdox  (cytosol)
   Genes: cfm:BJL90_04050

27. Dutp Pyrophosphatase, EC 3.6.1.19, 3.6.1.23
   dUTP + H2O → PPi + 2 H+ + dUMP  (cytosol)
   Genes: bvu:BVU_2575 or poc:NCTC13071_00775 or poc:NCTC13071_02578

28. 5'-Nucleotidase (Dump), EC 3.1.3.5
   dUMP + H2O → Deoxyuridine + Phosphate  (cytosol)
   Genes: peo:AS203_09005 or peo:AS203_01950 or tbe:Trebr_0065 or lyd:D7I47_05105 or gav:C5O27_18825

29. ATP:deoxyuridine 5'-phosphotransferase, EC 2.7.1.21
   ATP + Deoxyuridine ⇌ ADP + H+ + dUMP  (cytosol)
   Genes: poc:NCTC13071_02265

30. 5,10-Methylenetetrahydrofolate:dUMP C-methyltransferase, EC 2.1.1.45
   5-10-Methylenetetrahydrofolate + dUMP → Dihydrofolate + dTMP  (cytosol)
   Genes: peo:AS203_04920

31. 5'-nucleotidase (dTMP), EC 3.1.3.35, 3.1.3.5
   dTMP + H2O → Thymidine + Phosphate  (cytosol)
   Genes: peo:AS203_09005 or peo:AS203_01950 or tbe:Trebr_0065 or lyd:D7I47_05105 or gav:C5O27_18825

32. ATP:thymidine 5'-phosphotransferase, EC 2.7.1.21
   Thymidine + ATP ⇌ dTMP + ADP + H+  (cytosol)
   Genes: poc:NCTC13071_02265

33. Dcmp Aminohydrolase, EC 3.5.4.12
   H2O + H+ + dCMP ⇌ NH3 + dUMP  (cytosol)
   Genes: pro:HMPREF0669_01161

34. dGTP:cytidine 5'-phosphotransferase, EC 2.7.1.48
   dGTP + Cytidine ⇌ CMP + H+ + dGDP  (cytosol)
   Genes: pfus:ADJ77_06565 or poc:NCTC13071_00285

35. Uridine:Phosphate Alpha-D-Ribosyltransferase, EC 2.4.2.2, 2.4.2.3
   Phosphate + Uridine ⇌ Uracil + Ribose 1-phosphate  (cytosol)
   Genes: peo:AS203_02210

36. Cytidine Deaminase, EC 3.5.4.5
   H2O + H+ + Cytidine ⇌ NH3 + Uridine  (cytosol)
   Genes: peo:AS203_06480

37. Cytidine-5'-Monophosphate Phosphohydrolase, EC 3.1.3.5, 3.1.3.91
   CMP + H2O → Cytidine + Phosphate  (cytosol)
   Genes: peo:AS203_09005 or peo:AS203_01950 or tbe:Trebr_0065 or lyd:D7I47_05105 or gav:C5O27_18825

38. UTP:cytidine 5'-phosphotransferase, EC 2.7.1.48
   UTP + Cytidine ⇌ UDP + CMP + H+  (cytosol)
   Genes: pfus:ADJ77_06565 or poc:NCTC13071_00285

39. ATP:cytidine 5'-phosphotransferase, EC 2.7.1.-, 2.7.1.213, 2.7.1.48
   ATP + Cytidine ⇌ ADP + CMP + H+  (cytosol)
   Genes: pfus:ADJ77_06565 or poc:NCTC13071_00285

40. GTP:cytidine 5'-phosphotransferase, EC 2.7.1.-, 2.7.1.48
   GTP + Cytidine ⇌ GDP + CMP + H+  (cytosol)
   Genes: pfus:ADJ77_06565 or poc:NCTC13071_00285

41. OPRT, EC 2.4.2.10
   Orotidylic acid + PPi + H+ ⇌ Orotate + PRPP  (cytosol)
   Genes: poc:NCTC13071_00814

42. (S)-Dihydroorotate:Nad+ Oxidoreductase, EC 1.3.1.14, 1.3.3.2
   NAD + S-Dihydroorotate ⇌ NADH + H+ + Orotate  (cytosol)
   Genes: pru:PRU_0543

43. 5-Methylcytosine aminohydrolase, EC 3.5.4.1
   5-Methylcytosine + H2O + H+ ⇌ Thymine + NH3  (cytosol)
   Genes: loki:Lokiarch_40350

44. Cytosine aminohydrolase, EC 3.5.4.1
   Cytosine + H2O + H+ → Uracil + NH3  (cytosol)
   Genes: loki:Lokiarch_40350

45. ODCase, EC 4.1.1.23
   H+ + Orotidylic acid → CO2 + UMP  (cytosol)
   Genes: pmz:HMPREF0659_A6727

46. CARBPSYN-RXN, EC 6.3.5.5
   H2CO3 + H2O + 2 ATP + L-Glutamine → 2 ADP + Phosphate + L-Glutamate + 2 H+ + Carbamoylphosphate  (cytosol)
   Genes: haxi:HAALTHF_04080n or pfus:ADJ77_02250 or peo:AS203_04420

47. ASPCARBTRANS-RXN, EC 2.1.3.2
   Carbamoylphosphate + L-Aspartate → Phosphate + H+ + N-Carbamoyl-L-aspartate  (cytosol)
   Genes: pru:PRU_0637 or peo:AS203_06785

48. Dihydroorotase, EC 3.5.2.3
   N-Carbamoyl-L-aspartate + H+ ⇌ S-Dihydroorotate + H2O  (cytosol)
   Genes: peo:AS203_06820

49. Dihydroorotate Dehydrogenase (Ambiguous), EC 1.3.3.1, 1.3.98.1
   O2 + S-Dihydroorotate → H2O2 + Orotate  (cytosol)
   Genes: ldb:Ldb1530

50. Cytidylate Kinase, EC 2.7.4.14, 2.7.4.25
   ATP + CMP + H+ ⇌ ADP + CDP  (cytosol)
   Genes: cle:Clole_1142 or pru:PRU_1828

51. CTP synthase, EC 6.3.4.2
   H2O + ATP + L-Glutamine + UTP → ADP + Phosphate + L-Glutamate + CTP + 2 H+  (cytosol)
   Genes: peo:AS203_05850 or hhm:BN341_18130

52. Utp:Ammonia Ligase (Adp-Forming), EC 6.3.4.2
   ATP + NH3 + UTP → ADP + Phosphate + CTP + 2 H+  (cytosol)
   Genes: peo:AS203_05850 or hhm:BN341_18130

53. 2',3'-Cyclic UMP 3'-nucleotidohydrolase, EC 3.1.4.16
   2',3'-Cyclic UMP + H2O ⇌ 3'-UMP + H+  (cytosol)
   Genes: peo:AS203_04765

54. 3'-nucleotidase (3'-UMP), EC 3.1.3.6
   H2O + 3'-UMP → Phosphate + Uridine  (cytosol)
   Genes: peo:AS203_04765

55. 2',3'-Cyclic CMP 3'-nucleotidohydrolase, EC 3.1.4.16
   2',3'-Cyclic CMP + H2O ⇌ 3'-CMP + H+  (cytosol)
   Genes: peo:AS203_04765

56. 3'-nucleotidase (3'-cMP), EC 3.1.3.6
   H2O + 3'-CMP → Phosphate + Cytidine  (cytosol)
   Genes: peo:AS203_04765

Subsystem: Pyrimidine metabolism